One subsystem of GCA_900637515.1 (dienerlab/2026_strain_course), a genome-scale metabolic model of an organism or community that the file does not name: 9 reactions and 1 gene.

- NADP + (R)-3-Hydroxyacyl-CoA <=> H+ + NADPH + 3-Oxoacyl-CoA in the cytosol. (3R)-3-Hydroxyacyl-CoA:NADP+ oxidoreductase (EC 1.1.1.36), encoded by LR134375_1_215. KEGG R01779; MetaNetX MNXR107165.
- NAD + M_3_Hydroxybutyryl_CoA <=> 2 H+ + NADH + Acetoacetyl-CoA in the cytosol. 3_Hydroxybutyryl_CoA_reductase (EC 1.1.1.36), encoded by LR134375_1_215.
- H+ + NADPH + Acetoacetyl-CoA => NADP + (R)-3-Hydroxybutanoyl-CoA in the cytosol. (R)-3-Hydroxybutanoyl-CoA:NADP+ oxidoreductase (EC 1.1.1.36), encoded by LR134375_1_215. KEGG R01977; MetaNetX MNXR107256.
- 2 H+ + NADPH + Acetoacetyl-CoA => NADP + 3-Hydroxybutanoyl-CoA in the cytosol. (S)-3-Hydroxybutanoyl-CoA:NADP+ oxidoreductase (EC 1.1.1.36), encoded by LR134375_1_215. KEGG R05576; MetaNetX MNXR109694.
- H+ + NADPH + 3-Oxodecanoyl-CoA <=> NADP + (R)-Hydroxydecanoyl-CoA in the cytosol. (3R)-3-Hydroxyacyl-CoA:NADP+ oxidoreductase (EC 1.1.1.36), encoded by LR134375_1_215.
- H+ + NADPH + 3-Oxododecanoyl-CoA <=> NADP + (R)-3-Hydroxydodecanoyl-CoA in the cytosol. (R)-Hydroxyacyl-CoA:NADP oxidoreductase (EC 1.1.1.36), encoded by LR134375_1_215.
- H+ + NADPH + 3-Oxotetradecanoyl-CoA <=> NADP + (R)-3-hydroxytetradecanoyl-coa in the cytosol. (3R)-3-Hydroxyacyl-CoA:NADP+ oxidoreductase (EC 1.1.1.36), encoded by LR134375_1_215.
- H+ + NADPH + 3-Oxohexanoyl-CoA <=> NADP + (R)-Hydroxyhexanoyl-CoA in the cytosol. (3R)-3-Hydroxyacyl-CoA:NADP+ oxidoreductase (EC 1.1.1.36), encoded by LR134375_1_215.
- H+ + NADPH + 3-Oxooctanoyl-CoA <=> NADP + (R)-Hydroxyoctanoyl-CoA in the cytosol. (3R)-3-Hydroxyacyl-CoA:NADP+ oxidoreductase (EC 1.1.1.36), encoded by LR134375_1_215.

Subsystem: ethylmalonyl-CoA pathway